Fructose and mannose metabolism in Blautia nov ERR2221279
Subsystem of AGORA2 Blautia nov ERR2221279, a genome-scale metabolic model of Blautia nov ERR2221279, version 2.01. It holds 6 reactions and 9 genes.

1. D-Fructose 1-Phosphate D-Glyceraldehyde-3-Phosphate-Lyase (FBA2), EC 4.1.2.13
   D-Fructose 1-phosphate <-> Dihydroxyacetone phosphate + D-Glyceraldehyde  (cytosol)
   Genes: ERR2221279.contigs.RAST.CDS.4522 or ERR2221279.contigs.RAST.CDS.1790 or ERR2221279.contigs.RAST.CDS.5747
   Rhea 30854; KEGG R02568; MetaNetX MNXR99460

2. Rhamnulose-1-phosphate aldolase (RMPA), EC 4.1.2.19
   L-Rhamnulose 1-phosphate <-> Dihydroxyacetone phosphate + (S)-lactaldehyde  (cytosol)
   Genes: ERR2221279.contigs.RAST.CDS.3293
   MetaNetX MNXR84117

3. L-fucose isomerase (FCI), EC 5.3.1.25
   L-fucose <-> L-fuculose  (cytosol)
   Genes: ERR2221279.contigs.RAST.CDS.4529
   MetaNetX MNXR2192

4. Hexokinase (D-Fructose:ATP) (HEX7), EC 2.7.1.1, 2.7.1.4
   ATP + D-Fructose -> ADP + D-Fructose 6-phosphate + H+  (cytosol)
   Genes: ERR2221279.contigs.RAST.CDS.3046
   KEGG R00867; MetaNetX MNXR100614

5. Alpha-galactosidase (EC 3.2.1.22) (MANA4)
   H2O + mannotriose (beta-1,4) <-> D-Galactose + Melibiose  (cytosol)
   Genes: ERR2221279.contigs.RAST.CDS.2530 or ERR2221279.contigs.RAST.CDS.3814
   MetaNetX MNXR79744

6. rhamnulokinase (RMK), EC 2.7.1.5
   ATP + L-Rhamnulose -> ADP + H+ + L-Rhamnulose 1-phosphate  (cytosol)
   Genes: ERR2221279.contigs.RAST.CDS.4503
   MetaNetX MNXR4631

Genes: ERR2221279.contigs.RAST.CDS.4522, ERR2221279.contigs.RAST.CDS.1790, ERR2221279.contigs.RAST.CDS.5747, ERR2221279.contigs.RAST.CDS.4529, ERR2221279.contigs.RAST.CDS.3046, ERR2221279.contigs.RAST.CDS.2530, ERR2221279.contigs.RAST.CDS.3814, ERR2221279.contigs.RAST.CDS.4503, ERR2221279.contigs.RAST.CDS.3293